Folate Metabolism in an organism or community that the file does not name
Subsystem of iHQW-TK (6) (AlCenme1/SM-GSMM-H.walsbyi), a genome-scale metabolic model of an organism or community that the file does not name. It holds 11 reactions and 9 genes.
The model file names no subsystems; reactions are grouped by the subsystem or pathway that their identifiers have in BiGG, VMH, KEGG or MetaCyc, so a group may be only a fragment of its pathway.

- Folate + NADPH + H+ => 7,8-Dihydrofolate + NADP+ in the cytosol. Folate reductase (EC 1.5.1.3), encoded by WP_011571118.1 or WP_011571692.1.
- Glycolaldehyde + H2O + NAD+ => Glycolate + 2 H+ + NADH in the cytosol. Glycolaldehyde dehydrogenase (EC 1.2.1.21), encoded by WP_048066699.1.
- 2 Amino 4 hydroxy 6 hydroxymethyl 7 8 dihydropteridine + ATP => 2 Amino 4 hydroxy 6 hydroxymethyl 7 8 dihydropteridine diphosphate + AMP + H+ in the cytosol. 2-amino-4-hydroxy-6-hydroxymethyldihydropteridine diphosphokinase, no gene assigned.
- 2 Amino 4 hydroxy 6 hydroxymethyl 7 8 dihydropteridine diphosphate + 4-Aminobenzoate => Dihydropteroate + Diphosphate in the cytosol. Dihydropteroate synthase (EC 2.5.1.15), encoded by WP_011571042.1.
- 5,10-Methylenetetrahydrofolate + NADP+ <=> 5,10-Methenyltetrahydrofolate + NADPH in the cytosol. Methylenetetrahydrofolate dehydrogenase (NADP) (EC 1.5.1.5), encoded by WP_011572010.1.
- H2O + 5,10-Methenyltetrahydrofolate <=> 10-Formyltetrahydrofolate + H+ in the cytosol. Methenyltetrahydrofolate cyclohydrolase (EC 1.5.1.15, 3.5.4.9), encoded by WP_011571043.1 or WP_011572010.1.
- 10-Formyltetrahydrofolate + H2O => Formate + H+ + 5,6,7,8-Tetrahydrofolate in the cytosol. Formyltetrahydrofolate deformylase (EC 3.5.1.10), encoded by WP_011572336.1.
- ATP + Formate + 5,6,7,8-Tetrahydrofolate => 10-Formyltetrahydrofolate + ADP + Phosphate in the cytosol. Formate-tetrahydrofolate ligase (EC 6.3.4.3), encoded by WP_011571043.1.
- H2O + 5,10-Methenyltetrahydrofolate => 5-Formyltetrahydrofolate + H+ in the cytosol. Tetrahydrofolate aminomethyltransferase (EC 2.1.2.10), encoded by WP_011572011.1.
- 5-Formyltetrahydrofolate + ATP => ADP + 5,10-Methenyltetrahydrofolate + Phosphate in the cytosol. 5 formethyltetrahydrofolate cyclo ligase (EC 6.3.3.2), no gene assigned.
- 2 H+ + 5,10-Methylenetetrahydrofolate + NADPH => 5-Methyltetrahydrofolate + NADP+ in the cytosol. 5 10 methylenetetrahydrofolatereductase  NADPH (EC 1.5.1.20), encoded by WP_011571031.1.